NT5021 (franciscozorrilla/melanie_screen_GEMs): Cofactor and Prosthetic Group Biosynthesis
Organism: an organism or community that the file does not name
136 reactions and 92 genes.
The model file names no subsystems; reactions are grouped by the subsystem or pathway that their identifiers have in BiGG, VMH, KEGG or MetaCyc, so a group may be only a fragment of its pathway.

- Apoprotein + Coenzyme A → Acyl carrier protein + H+ + Adenosine 3',5'-bisphosphate in the cytosol. Acyl-carrier protein synthase (EC 2.7.8.7), encoded by NZ_AP021898_1_1284.
- Chorismate + L-Glutamine → 4-amino-4-deoxychorismate + L-Glutamate in the cytosol. 4-amino-4-deoxychorismate synthase (EC 2.6.1.85), encoded by NZ_AP021898_1_2131 or NZ_AP021898_1_2132 or (NZ_AP021898_1_2131 and NZ_AP021898_1_2132).
- 4-amino-4-deoxychorismate → 4-Aminobenzoate + H+ + Pyruvate in the cytosol. 4-aminobenzoate synthase (EC 4.1.3.38), encoded by NZ_AP021898_1_2131.
- 4-Aminobenzoate + 6-hydroxymethyl-dihydropterin pyrophosphate → Dihydropteroate + Diphosphate in the cytosol. Dihydropteroate synthase (EC 2.5.1.15), encoded by NZ_AP021898_1_1458.
- ATP + Dihydropteroate + L-Glutamate → ADP + 7,8-Dihydrofolate + H+ + Phosphate in the cytosol. Dihydrofolate synthase (EC 6.3.2.17), encoded by NZ_AP021898_1_1458 or NZ_AP021898_1_785.
- 7,8-Dihydrofolate + H+ + Nicotinamide adenine dinucleotide phosphate - reduced ⇌ Nicotinamide adenine dinucleotide phosphate + 5,6,7,8-Tetrahydrofolate in the cytosol. Dihydrofolate reductase (EC 1.5.1.3), encoded by NZ_AP021898_1_2213.
- Glyceraldehyde 3-phosphate + H+ + Pyruvate → CO2 + 1-deoxy-D-xylulose 5-phosphate in the cytosol. 1-deoxy-D-xylulose 5-phosphate synthase (EC 2.2.1.7), encoded by NZ_AP021898_1_374.
- 1-deoxy-D-xylulose 5-phosphate + H+ + Nicotinamide adenine dinucleotide phosphate - reduced → 2-C-methyl-D-erythritol 4-phosphate + Nicotinamide adenine dinucleotide phosphate in the cytosol. 1-deoxy-D-xylulose reductoisomerase (EC 1.1.1.267), encoded by NZ_AP021898_1_1927.
- 2-C-methyl-D-erythritol 4-phosphate + CTP + H+ → 4-(cytidine 5'-diphospho)-2-C-methyl-D-erythritol + Diphosphate in the cytosol. 2-C-methyl-D-erythritol 4-phosphate cytidylyltransferase (EC 2.7.7.60), encoded by NZ_AP021898_1_75.
- 4-(cytidine 5'-diphospho)-2-C-methyl-D-erythritol + ATP → 2-phospho-4-(cytidine 5'-diphospho)-2-C-methyl-D-erythritol + ADP + H+ in the cytosol. 4-(cytidine 5'-diphospho)-2-C-methyl-D-erythritol kinase (EC 2.7.1.148), encoded by NZ_AP021898_1_1271.
- 2-phospho-4-(cytidine 5'-diphospho)-2-C-methyl-D-erythritol → 2-C-methyl-D-erythritol 2,4-cyclodiphosphate + CMP in the cytosol. 2-C-methyl-D-erythritol 2,4-cyclodiphosphate synthase (EC 4.6.1.12), encoded by NZ_AP021898_1_1359.
- 2-C-methyl-D-erythritol 2,4-cyclodiphosphate + Nicotinamide adenine dinucleotide - reduced → 1-hydroxy-2-methyl-2-(E)-butenyl 4-diphosphate + H2O + Nicotinamide adenine dinucleotide in the cytosol. 2C-methyl-D-erythritol 2,4 cyclodiphosphate dehydratase, no gene assigned.
- H+ + 1-hydroxy-2-methyl-2-(E)-butenyl 4-diphosphate + Nicotinamide adenine dinucleotide - reduced → Dimethylallyl diphosphate + H2O + Nicotinamide adenine dinucleotide in the cytosol. 1-hydroxy-2-methyl-2-(E)-butenyl 4-diphosphate reductase (dmpp) (EC 1.17.1.2), encoded by NZ_AP021898_1_255.
- Dimethylallyl diphosphate + Isopentenyl diphosphate → Geranyl diphosphate + Diphosphate in the cytosol. Dimethylallyltranstransferase (EC 2.5.1.1), encoded by NZ_AP021898_1_1380 or NZ_AP021898_1_1784.
- Geranyl diphosphate + Isopentenyl diphosphate → Farnesyl diphosphate + Diphosphate in the cytosol. Geranyltranstransferase (EC 2.5.1.10), encoded by NZ_AP021898_1_1380 or NZ_AP021898_1_1581 or NZ_AP021898_1_1784.
- Farnesyl diphosphate + 5 Isopentenyl diphosphate → All-trans-Octaprenyl diphosphate + 5 Diphosphate in the cytosol. Octaprenyl pyrophosphate synthase (EC 2.5.1.90), encoded by NZ_AP021898_1_1784.
- 1,4-Dihydroxy-2-naphthoate + All-trans-Octaprenyl diphosphate → 2-Demethylmenaquinone 8 + CO2 + H+ + Diphosphate in the cytosol. 1,4-dihydroxy-2-naphthoate octaprenyltransferase, no gene assigned.
- 2-Demethylmenaquinone 8 + S-Adenosyl-L-methionine → S-Adenosyl-L-homocysteine + H+ + Menaquinone 8 in the cytosol. S-adenosylmethione:2-demethylmenaquinone methyltransferase, encoded by NZ_AP021898_1_1135.
- L-Aspartate + Menaquinone 8 → H+ + Iminoaspartate + Menaquinol 8 in the cytosol. L-aspartate oxidase, encoded by NZ_AP021898_1_1147.
- Dihydroxyacetone phosphate + Iminoaspartate → 2 H2O + Phosphate + Quinolinate in the cytosol. Quinolinate synthase (EC 2.5.1.72), encoded by NZ_AP021898_1_2336.
- 2 H+ + 5-Phospho-alpha-D-ribose 1-diphosphate + Quinolinate → CO2 + Nicotinate D-ribonucleotide + Diphosphate in the cytosol. Nicotinate-nucleotide diphosphorylase (carboxylating) (EC 2.4.2.19), encoded by NZ_AP021898_1_1379.
- 1,4-Dihydroxy-2-naphthoate + H+ + All-trans-Octaprenyl diphosphate → 2-Demethylmenaquinol 8 + CO2 + Diphosphate in the cytosol. 1,4-dihydroxy-2-naphthoate octaprenyltransferase (EC 2.5.1.74), encoded by NZ_AP021898_1_1611.
- 2-Demethylmenaquinol 8 + S-Adenosyl-L-methionine → S-Adenosyl-L-homocysteine + H+ + Menaquinol 8 in the cytosol. S-adenosylmethione:2-demthylmenaquinole methyltransferase (menaquinone 8) (EC 2.1.1.163), encoded by NZ_AP021898_1_1135 or NZ_AP021898_1_51.
- Farnesyl diphosphate + 8 Isopentenyl diphosphate → 8 Diphosphate + Undecaprenyl diphosphate in the cytosol. Undecaprenyl diphosphate synthase (EC 2.5.1, 2.5.1.31, 2.5.1.), encoded by NZ_AP021898_1_1269.
- Isopentenyl diphosphate ⇌ Dimethylallyl diphosphate in the cytosol. Isopentenyl-diphosphate D-isomerase (EC 5.3.3.2), encoded by NZ_AP021898_1_1195.
- H+ + 1-hydroxy-2-methyl-2-(E)-butenyl 4-diphosphate + Nicotinamide adenine dinucleotide - reduced → H2O + Isopentenyl diphosphate + Nicotinamide adenine dinucleotide in the cytosol. 1-hydroxy-2-methyl-2-(E)-butenyl 4-diphosphate reductase (ipdp) (EC 1.17.1.2), encoded by NZ_AP021898_1_255.
- 1-deoxy-D-xylulose 5-phosphate + Nicotinamide adenine dinucleotide + O-Phospho-4-hydroxy-L-threonine → CO2 + H+ + 2 H2O + Nicotinamide adenine dinucleotide - reduced + Pyridoxine 5'-phosphate + Phosphate in the cytosol. Pyridoxine 5'-phosphate synthase, encoded by NZ_AP021898_1_1283 or (NZ_AP021898_1_1283 and NZ_AP021898_1_1594).
- O2 + Pyridoxine 5'-phosphate → Hydrogen peroxide + Pyridoxal 5'-phosphate in the cytosol. Pyridoxine 5'-phosphate oxidase (EC 1.4.3.5), encoded by NZ_AP021898_1_1378.
- D-Alanine + Pyridoxal 5'-phosphate → Pyridoxamine 5'-phosphate + Pyruvate in the cytosol. D-alanine transaminase, no gene assigned.
- H2O + O2 + Pyridoxamine 5'-phosphate → Hydrogen peroxide + Ammonium + Pyridoxal 5'-phosphate in the cytosol. Pyridoxamine 5'-phosphate oxidase (EC 1.4.3.5), encoded by NZ_AP021898_1_1378.
- L-Alanine + Pyridoxal 5'-phosphate → Pyridoxamine 5'-phosphate + Pyruvate in the cytosol. Alanine transaminase, no gene assigned.
- ATP + L-Cysteine + 1-deoxy-D-xylulose 5-phosphate + L-Tyrosine → 4-Methyl-5-(2-phosphoethyl)-thiazole + L-Alanine + AMP + CO2 + H+ + H2O + Diphosphate + 4-Hydroxy-benzyl alcohol in the cytosol. Thiazole phosphate synthesis, encoded by NZ_AP021898_1_988 or (NZ_AP021898_1_1186 and NZ_AP021898_1_988) or (NZ_AP021898_1_1186 and NZ_AP021898_1_577 and NZ_AP021898_1_757 and NZ_AP021898_1_988).
- 2-Methyl-4-amino-5-hydroxymethylpyrimidine diphosphate + 4-Methyl-5-(2-phosphoethyl)-thiazole + H+ → Diphosphate + Thiamin monophosphate in the cytosol. Thiamine-phosphate diphosphorylase (EC 2.5.1.3), encoded by NZ_AP021898_1_2196 or NZ_AP021898_1_233 or NZ_AP021898_1_425.
- ATP + Thiamin monophosphate → ADP + Thiamine diphosphate in the cytosol. Thiamine-phosphate kinase (EC 2.7.4.16), encoded by NZ_AP021898_1_647.
- 2 H2O + Thiamine diphosphate → H+ + 2 Phosphate + Thiamin in the cytosol. Acidphosphatase (EC 3.1.3.2), encoded by NZ_AP021898_1_1579.
- ATP + Dehydroglycine + 1-deoxy-D-xylulose 5-phosphate + H+ + IscS with bound sulfur + Nicotinamide adenine dinucleotide phosphate - reduced → 4-Methyl-5-(2-phosphoethyl)-thiazole + AMP + CO2 + 2 H2O + IscS sulfur acceptor protein + Nicotinamide adenine dinucleotide phosphate + Diphosphate in the cytosol. Thiazole phosphate synthesis, encoded by NZ_AP021898_1_1186 or (NZ_AP021898_1_2196 and NZ_AP021898_1_523 and NZ_AP021898_1_577).
- L-Cysteine + IscS sulfur acceptor protein → L-Alanine + IscS with bound sulfur in the cytosol. ISC Cysteine desulfuration, encoded by NZ_AP021898_1_523.
- [2Fe-1S] desulfurated iron-sulfur cluster + IscS with bound sulfur + IscU scaffold protein → 4 H+ + IscS sulfur acceptor protein + IscU with bound [2Fe-2S] cluster in the cytosol. ISC [2Fe-2S] regeneration, encoded by NZ_AP021898_1_523.
- Flavin adenine dinucleotide reduced + 2 Fe2+ + 2 IscS with bound sulfur + IscU with bound [2Fe-2S] cluster → Flavin adenine dinucleotide oxidized + 6 H+ + 2 IscS sulfur acceptor protein + IscU with two bound [2Fe-2S] clusters in the cytosol. ISC [2Fe-2S] Synthesis II, encoded by NZ_AP021898_1_523.
- Flavin adenine dinucleotide reduced + 2 H+ + IscU with two bound [2Fe-2S] clusters → Flavin adenine dinucleotide oxidized + IscU with bound [4Fe-4S] cluster in the cytosol. ISC [4Fe-4S] Reduction, encoded by NZ_AP021898_1_523.
- 4 H+ + IscU with bound [4Fe-4S] cluster → [4Fe-4S] iron-sulfur cluster + IscU scaffold protein in the cytosol. ISC [4Fe-4S] Transfer, encoded by NZ_AP021898_1_523.
- [4Fe-4S] iron-sulfur cluster + 2 S-Adenosyl-L-methionine + H+ + Nicotinamide adenine dinucleotide + Octanoate (protein bound) → [2Fe-2S] iron-sulfur cluster + 2 5'-Deoxyadenosine + 2 Fe2+ + Lipoate (protein bound) + 2 L-Methionine + Nicotinamide adenine dinucleotide - reduced in the cytosol. Lipoate synthase, encoded by NZ_AP021898_1_1161.
- [2Fe-2S] iron-sulfur cluster + S-Adenosyl-L-methionine + Dethiobiotin → [2Fe-1S] desulfurated iron-sulfur cluster + Biotin + 5'-Deoxyadenosine + H+ + L-Methionine in the cytosol. Biotin synthase, encoded by NZ_AP021898_1_545.
- [2Fe-1S] desulfurated iron-sulfur cluster + ATP + H2O + SufBCD scaffold complex + SufSE with bound sulfur → ADP + 5 H+ + Phosphate + SufBCD with bound [2Fe-2S] cluster + SufSE sulfur acceptor complex in the cytosol. SUF [2Fe-2S] regeneration, encoded by (NZ_AP021898_1_1942 and NZ_AP021898_1_540) or (NZ_AP021898_1_1942 and NZ_AP021898_1_204 and NZ_AP021898_1_540 and NZ_AP021898_1_542) or (NZ_AP021898_1_1942 and NZ_AP021898_1_540 and NZ_AP021898_1_541 and NZ_AP021898_1_542) or (NZ_AP021898_1_1942 and NZ_AP021898_1_204 and NZ_AP021898_1_540 and NZ_AP021898_1_541 and NZ_AP021898_1_542).
- ATP + Flavin adenine dinucleotide reduced + 2 Fe2+ + H2O + SufBCD with bound [2Fe-2S] cluster + 2 SufSE with bound sulfur → ADP + Flavin adenine dinucleotide oxidized + 7 H+ + Phosphate + SufBCD with two bound [2Fe-2S] clusters + 2 SufSE sulfur acceptor complex in the cytosol. SUF [2Fe-2S] Synthesis II, encoded by (NZ_AP021898_1_1942 and NZ_AP021898_1_540) or (NZ_AP021898_1_1942 and NZ_AP021898_1_204 and NZ_AP021898_1_540 and NZ_AP021898_1_542) or (NZ_AP021898_1_1942 and NZ_AP021898_1_540 and NZ_AP021898_1_541 and NZ_AP021898_1_542) or (NZ_AP021898_1_1942 and NZ_AP021898_1_204 and NZ_AP021898_1_540 and NZ_AP021898_1_541 and NZ_AP021898_1_542).
- Flavin adenine dinucleotide reduced + 2 H+ + SufBCD with two bound [2Fe-2S] clusters → Flavin adenine dinucleotide oxidized + SufBCD with bound [4Fe-4S] cluster in the cytosol. SUF [4Fe-4S] Reduction, encoded by NZ_AP021898_1_540 or (NZ_AP021898_1_540 and NZ_AP021898_1_542) or (NZ_AP021898_1_540 and NZ_AP021898_1_541 and NZ_AP021898_1_542).
- 4 H+ + SufBCD with bound [4Fe-4S] cluster → [4Fe-4S] iron-sulfur cluster + SufBCD scaffold complex in the cytosol. SUF [4Fe-4S] Transfer, encoded by NZ_AP021898_1_540 and NZ_AP021898_1_541 and NZ_AP021898_1_542.
- L-Cysteine + SufSE sulfur acceptor complex → L-Alanine + SufSE with bound sulfur in the cytosol. SUF Cysteine desulfuration, encoded by NZ_AP021898_1_1942 or (NZ_AP021898_1_1942 and NZ_AP021898_1_204).
- 4 H+ + SufBCD with bound [2Fe-2S] cluster → [2Fe-2S] iron-sulfur cluster + SufBCD scaffold complex in the cytosol. SUF [2Fe-2S] Transfer, encoded by NZ_AP021898_1_540 and NZ_AP021898_1_541 and NZ_AP021898_1_542.
- Dethiobiotin + 2 Sulfur ⇌ Biotin + Hydrogen sulfide in the cytosol. Biotin synthase (EC 2.8.1.6), no gene assigned.
- 5'-Deoxyadenosine + H2O → 5'-deoxyribose + Adenine in the cytosol. 5'-deoxyadenosine nuclosidase, no gene assigned.
- Fe2+ + Protoporphyrin → 2 H+ + Protoheme in the cytosol. Ferrochelatase (EC 4.99.1.1), no gene assigned.
- Fe2+ + Sirohydrochlorin → 3 H+ + Siroheme in the cytosol. Sirohydrochlorin ferrochelatase (EC 4.99.1.4), no gene assigned.
- 4 H+ + IscU with bound [2Fe-2S] cluster → [2Fe-2S] iron-sulfur cluster + IscU scaffold protein in the cytosol. ISC [2Fe-2S] Transfer, encoded by NZ_AP021898_1_523.
- ATP + L-Glutamate + TRNA (Glu) → AMP + L-Glutamyl-tRNA(Glu) + Diphosphate in the cytosol. Glutamyl-tRNA synthetase (EC 6.1.1.24), encoded by NZ_AP021898_1_1608 or NZ_AP021898_1_2074.
- L-Glutamyl-tRNA(Glu) + H+ + Nicotinamide adenine dinucleotide phosphate - reduced → L-Glutamate 1-semialdehyde + Nicotinamide adenine dinucleotide phosphate + TRNA (Glu) in the cytosol. Glutamyl-tRNA reductase (EC 1.2.1.70), encoded by NZ_AP021898_1_104.
- L-Glutamate 1-semialdehyde ⇌ 5-Amino-4-oxopentanoate in the cytosol. Glutamate-1-semialdehyde aminotransferase (EC 5.4.3.8), encoded by NZ_AP021898_1_466.
- 2 5-Amino-4-oxopentanoate → H+ + 2 H2O + Porphobilinogen in the cytosol. Porphobilinogen synthase (EC 4.2.1.24), no gene assigned.
- H2O + 4 Porphobilinogen → Hydroxymethylbilane + 4 Ammonium in the cytosol. Hydroxymethylbilane synthase (EC 4.3.1.8), encoded by NZ_AP021898_1_103.
- Hydroxymethylbilane → H2O + Uroporphyrinogen III in the cytosol. Uroporphyrinogen-III synthase (EC 4.2.1.75), encoded by NZ_AP021898_1_807.
- 2 S-Adenosyl-L-methionine + Uroporphyrinogen III → 2 S-Adenosyl-L-homocysteine + Dihydrosirohydrochlorin + H+ in the cytosol. Uroporphyrinogen methyltransferase (EC 2.1.1.107), encoded by NZ_AP021898_1_807.
- Dihydrosirohydrochlorin + Nicotinamide adenine dinucleotide → H+ + Nicotinamide adenine dinucleotide - reduced + Sirohydrochlorin in the cytosol. Sirohydrochlorin dehydrogenase (NAD) (EC 1.3.1.76), no gene assigned.
- Dihydrosirohydrochlorin + Nicotinamide adenine dinucleotide → H+ + Nicotinamide adenine dinucleotide - reduced + Sirohydrochlorin 2 in the cytosol. SHCHD3, no gene assigned.
- 4 H+ + Uroporphyrinogen III → 4 CO2 + Coproporphyrinogen III in the cytosol. Uroporphyrinogen decarboxylase (uroporphyrinogen III) (EC 4.1.1.37), no gene assigned.
- Coproporphyrinogen III + 2 H+ + O2 → 2 CO2 + 2 H2O + Protoporphyrinogen IX in the cytosol. Coproporphyrinogen oxidase (O2 required) (EC 1.3.3.3), encoded by NZ_AP021898_1_2299.
- 1.5 O2 + Protoporphyrinogen IX → 3 H2O + Protoporphyrin in the cytosol. Protoporphyrinogen oxidase (aerobic) (EC 1.3.3.4), encoded by NZ_AP021898_1_46.
- L-Glutamate + 2-Oxo-3-hydroxy-4-phosphobutanoate ⇌ 2-Oxoglutarate + O-Phospho-4-hydroxy-L-threonine in the cytosol. O-Phospho-4-hydroxy-L-threonine:2-oxoglutarate aminotransferase (EC 2.6.1.52), no gene assigned.
- 2-Oxoglutarate + H+ + Isochorismate → 2-succinyl-5-enolpyruvyl-6-hydroxy-3-cyclohexene-1-carboxylate + CO2 in the cytosol. 2-succinyl-5-enolpyruvyl-6-hydroxy-3-cyclohexene-1-carboxylate synthase (EC 2.2.1.9), no gene assigned.
- 2-succinyl-5-enolpyruvyl-6-hydroxy-3-cyclohexene-1-carboxylate → 2-Succinyl-6-hydroxy-2,4-cyclohexadiene-1-carboxylate + Pyruvate in the cytosol. 2-succinyl-6-hydroxy-2,4-cyclohexadiene 1-carboxylate synthase (EC 4.2.99.20), encoded by NZ_AP021898_1_1085.
- 2-Succinyl-6-hydroxy-2,4-cyclohexadiene-1-carboxylate → H2O + O-Succinylbenzoate in the cytosol. O-succinylbenzoate-CoA synthase (EC 4.2.1.113), encoded by NZ_AP021898_1_2002.
- ATP + Coenzyme A + O-Succinylbenzoate → AMP + Diphosphate + O-Succinylbenzoyl-CoA in the cytosol. O-succinylbenzoate-CoA ligase (EC 6.2.1.26), encoded by NZ_AP021898_1_2352.
- H+ + O-Succinylbenzoyl-CoA → 1,4-dihydroxy-2-napthoyl-CoA + H2O in the cytosol. 1,4-dihydroxy-2-napthoyl-CoA synthase, encoded by NZ_AP021898_1_400.
- 1,4-dihydroxy-2-napthoyl-CoA + H2O → Coenzyme A + 1,4-Dihydroxy-2-naphthoate + H+ in the cytosol. 1,4-dihydroxy-2-napthoyl-CoA thioesterase, no gene assigned.
- O-Succinylbenzoyl-CoA → Coenzyme A + 1,4-Dihydroxy-2-naphthoate in the cytosol. Naphthoate synthase (EC 4.1.3.36), encoded by NZ_AP021898_1_400.
- 5-amino-1-(5-phospho-D-ribosyl)imidazole + H2O → 4-Amino-2-methyl-5-phosphomethylpyrimidine + 2 Formate + 4 H+ in the cytosol. 4-amino-2-methyl-5-phosphomethylpyrimidine synthetase, encoded by NZ_AP021898_1_2027.
- 4-Amino-2-methyl-5-phosphomethylpyrimidine + ATP → 2-Methyl-4-amino-5-hydroxymethylpyrimidine diphosphate + ADP in the cytosol. Phosphomethylpyrimidine kinase (EC 2.7.4.7), encoded by NZ_AP021898_1_233.
- 5-amino-1-(5-phospho-D-ribosyl)imidazole + H2O + Nicotinamide adenine dinucleotide → 4-Amino-2-methyl-5-phosphomethylpyrimidine + 2 Formate + 3 H+ + Nicotinamide adenine dinucleotide - reduced in the cytosol. 4-amino-2-methyl-5-phosphomethylpyrimidine synthetase, encoded by NZ_AP021898_1_2027.
- L-Aspartate + H+ → Beta-Alanine + CO2 in the cytosol. Aspartate 1-decarboxylase (EC 4.1.1.15), encoded by NZ_AP021898_1_959.
- Beta-Alanine + ATP + (R)-Pantoate → AMP + H+ + (R)-Pantothenate + Diphosphate in the cytosol. Pantothenate synthase (EC 6.3.2.1), encoded by NZ_AP021898_1_454.
- ATP + (R)-Pantothenate → D-4'-Phosphopantothenate + ADP + H+ in the cytosol. Pantothenate kinase (EC 2.7.1.33), encoded by NZ_AP021898_1_727.
- D-4'-Phosphopantothenate + CTP + L-Cysteine → N-((R)-4-Phosphopantothenoyl)-L-cysteine + CMP + H+ + Diphosphate in the cytosol. Phosphopantothenate-cysteine ligase (EC 6.3.2.5), encoded by NZ_AP021898_1_524.
- N-((R)-4-Phosphopantothenoyl)-L-cysteine + H+ → CO2 + Pantetheine 4'-phosphate in the cytosol. Phosphopantothenoylcysteine decarboxylase (EC 4.1.1.36), encoded by NZ_AP021898_1_516 or NZ_AP021898_1_524.
- ATP + H+ + Pantetheine 4'-phosphate → Dephospho-CoA + Diphosphate in the cytosol. Pantetheine-phosphate adenylyltransferase (EC 2.7.7.3), encoded by NZ_AP021898_1_1928.
- ATP + Dephospho-CoA → ADP + Coenzyme A + H+ in the cytosol. Dephospho-CoA kinase (EC 2.7.1.24), encoded by NZ_AP021898_1_1166.
- L-Aspartate + Ubiquinone-8 → H+ + Iminoaspartate + Ubiquinol-8 in the cytosol. L-aspartate oxidase, encoded by NZ_AP021898_1_1147.
- L-Aspartate + Fumarate → H+ + Iminoaspartate + Succinate in the cytosol. L-aspartate oxidase (EC 1.5.99), encoded by NZ_AP021898_1_1147.
- L-Aspartate + O2 → H+ + Hydrogen peroxide + Iminoaspartate in the cytosol. L-aspartate oxidase (EC 1.4.3.16), encoded by NZ_AP021898_1_1147.
- D-Ribulose 5-phosphate → 3,4-dihydroxy-2-butanone 4-phosphate + Formate + H+ in the cytosol. 3,4-Dihydroxy-2-butanone-4-phosphate synthase (EC 4.1.99.12), encoded by NZ_AP021898_1_471.
- 4-(1-D-Ribitylamino)-5-aminouracil + 3,4-dihydroxy-2-butanone 4-phosphate → 6,7-Dimethyl-8-(1-D-ribityl)lumazine + 2 H2O + Phosphate in the cytosol. Riboflavin synthase (EC 2.5.1.78), encoded by NZ_AP021898_1_472 or (NZ_AP021898_1_1805 and NZ_AP021898_1_472).
- 2 6,7-Dimethyl-8-(1-D-ribityl)lumazine → 4-(1-D-Ribitylamino)-5-aminouracil + Riboflavin in the cytosol. Riboflavin synthase (EC 2.5.1.9), encoded by NZ_AP021898_1_1805 or NZ_AP021898_1_472 or (NZ_AP021898_1_1805 and NZ_AP021898_1_472).
- H+ + Nicotinamide adenine dinucleotide phosphate - reduced + Riboflavin → Nicotinamide adenine dinucleotide phosphate + Reduced riboflavin in the cytosol. Flavin reductase (EC 1.5.1.41), encoded by NZ_AP021898_1_1513.
- H+ + Nicotinamide adenine dinucleotide - reduced + Riboflavin → Nicotinamide adenine dinucleotide + Reduced riboflavin in the cytosol. Flavin reductase (NAD) (EC 1.5.1.41), encoded by NZ_AP021898_1_1513.
- ATP + Riboflavin → ADP + FMN + H+ in the cytosol. Riboflavin kinase (EC 2.7.1.26), encoded by NZ_AP021898_1_958.
- ATP + FMN + H+ → Flavin adenine dinucleotide oxidized + Diphosphate in the cytosol. FMN adenylyltransferase (EC 2.7.7.2), encoded by NZ_AP021898_1_958.
- FMN + H+ + Nicotinamide adenine dinucleotide - reduced → Reduced FMN + Nicotinamide adenine dinucleotide in the cytosol. FMN reductase (EC 1.5.1.42), encoded by NZ_AP021898_1_2133.
- 2,3-dihydroxybenzoylserine + H2O → 2,3-Dihydroxybenzoate + H+ + L-Serine in the cytosol. 2 3 dihydroxybenzoylserine hydrolase, no gene assigned.
- 2,3-Dihydro-2,3-dihydroxybenzoate + Nicotinamide adenine dinucleotide ⇌ 2,3-Dihydroxybenzoate + H+ + Nicotinamide adenine dinucleotide - reduced in the cytosol. 2,3-dihydro-2,3-dihydroxybenzoate dehydrogenase (EC 1.3.1.28), encoded by NZ_AP021898_1_412.
- 2,3-Dihydroxybenzoate + ATP → (2,3-Dihydroxybenzoyl)adenylate + Diphosphate in the cytosol. 2,3-dihydroxybenzoate adenylate synthase (EC 2.7.7.58), no gene assigned.
- 3 (2,3-Dihydroxybenzoyl)adenylate + 3 L-seryl-AMP → 6 AMP + Enterochelin + 6 H+ in the cytosol. Enterochelin synthase, no gene assigned.
- ATP + H+ + L-Serine ⇌ Diphosphate + L-seryl-AMP in the cytosol. (L-seryl)adenylate synthase, no gene assigned.
- D-Erythrose 4-phosphate + H2O + Nicotinamide adenine dinucleotide ⇌ 4-Phospho-D-erythronate + 2 H+ + Nicotinamide adenine dinucleotide - reduced in the cytosol. Erythrose 4-phosphate dehydrogenase (EC 1.2.1.72), encoded by NZ_AP021898_1_1490.
- 4-Phospho-D-erythronate + Nicotinamide adenine dinucleotide ⇌ H+ + Nicotinamide adenine dinucleotide - reduced + 2-Oxo-3-hydroxy-4-phosphobutanoate in the cytosol. Erythronate 4-phosphate (4per) dehydrogenase (EC 1.1.1.290), no gene assigned.
- Flavin adenine dinucleotide oxidized + H+ + Nicotinamide adenine dinucleotide - reduced → Flavin adenine dinucleotide reduced + Nicotinamide adenine dinucleotide in the cytosol. FAD reductase (EC 1.5.1.45), encoded by NZ_AP021898_1_2197.
- ATP + GDP → AMP + H+ + Guanosine 3',5'-bis(diphosphate) in the cytosol. GDP diphosphokinase (EC 2.7.6.5), no gene assigned.
- H2O + Guanosine 3',5'-bis(diphosphate) → GDP + Diphosphate in the cytosol. Guanosine-3',5'-bis(diphosphate) 3'-diphosphatase (EC 3.1.7.2), encoded by NZ_AP021898_1_626.
- Oxidized glutathione + H+ + Nicotinamide adenine dinucleotide phosphate - reduced ⇌ 2 Reduced glutathione + Nicotinamide adenine dinucleotide phosphate in the cytosol. Glutathione oxidoreductase (EC 1.8.1.7), no gene assigned.
- Reduced glutathione + H2O → Cys-Gly + L-Glutamate in the periplasm. Glutathione hydralase (periplasmic) (EC 3.4.19, 3.4.19.13), no gene assigned.
- GTP + H2O → 2-Amino-4-hydroxy-6-(erythro-1,2,3-trihydroxypropyl)dihydropteridine triphosphate + Formate + H+ in the cytosol. GTP cyclohydrolase I (EC 3.5.4.16), encoded by NZ_AP021898_1_106 or NZ_AP021898_1_2072.
- 2-Amino-4-hydroxy-6-(erythro-1,2,3-trihydroxypropyl)dihydropteridine triphosphate + H2O → Dihydroneopterin monophosphate + H+ + Diphosphate in the cytosol. Dihydroneopterin triphosphate pyrophosphatase (EC 3.6.1.67), encoded by NZ_AP021898_1_113 or NZ_AP021898_1_1896 or NZ_AP021898_1_2202 or NZ_AP021898_1_84.
- Dihydroneopterin monophosphate + H2O → Dihydroneopterin + Phosphate in the cytosol. Dihydroneopterin monophosphate dephosphorylase (EC 3.6.1.-), encoded by NZ_AP021898_1_1896 or NZ_AP021898_1_2202 or NZ_AP021898_1_84.
- Dihydroneopterin ⇌ 6-hydroxymethyl dihydropterin + Glycolaldehyde in the cytosol. Dihydroneopterin aldolase reversible (EC 4.1.2.25), no gene assigned.
- 6-hydroxymethyl dihydropterin + ATP → 6-hydroxymethyl-dihydropterin pyrophosphate + AMP + H+ in the cytosol. 6-hydroxymethyl-dihydropterin pyrophosphokinase (EC 2.7.6.3), encoded by NZ_AP021898_1_265.
- GTP + 3 H2O → 2,5-Diamino-6-(ribosylamino)-4-(3H)-pyrimidinone 5'-phosphate + Formate + 2 H+ + Diphosphate in the cytosol. GTP cyclohydrolase II (25drapp) (EC 3.5.4.25), encoded by NZ_AP021898_1_471.
- 2,5-Diamino-6-(ribosylamino)-4-(3H)-pyrimidinone 5'-phosphate + H+ + H2O → 5-Amino-6-(5'-phosphoribosylamino)uracil + Ammonium in the cytosol. Diaminohydroxyphosphoribosylaminopryrimidine deaminase (25drapp) (EC 3.5.4.26), encoded by NZ_AP021898_1_891.
- 5-Amino-6-(5'-phosphoribosylamino)uracil + H+ + Nicotinamide adenine dinucleotide phosphate - reduced → 5-Amino-6-(5'-phosphoribitylamino)uracil + Nicotinamide adenine dinucleotide phosphate in the cytosol. 5-amino-6-(5-phosphoribosylamino)uracil reductase (EC 1.1.1.193), encoded by NZ_AP021898_1_472 or NZ_AP021898_1_891.
- 5-Amino-6-(5'-phosphoribitylamino)uracil + H2O → 4-(1-D-Ribitylamino)-5-aminouracil + Phosphate in the cytosol. Pyrimidine phosphatase (EC 3.1.3.-), encoded by NZ_AP021898_1_472.
- ATP + GTP → AMP + Guanosine 3'-diphosphate 5'-triphosphate + H+ in the cytosol. GTP diphosphokinase (EC 2.7.6.5), no gene assigned.
- Guanosine 3'-diphosphate 5'-triphosphate + H2O → GTP + Diphosphate in the cytosol. Guanosine 3'-diphosphate 5'-triphosphate 3'-diphosphatase (EC 3.1.7.2), encoded by NZ_AP021898_1_626.
- Guanosine 3'-diphosphate 5'-triphosphate + H2O → H+ + Phosphate + Guanosine 3',5'-bis(diphosphate) in the cytosol. Guanosine-5'-triphosphate,3'-diphosphate diphosphatase (EC 3.6.1.40), no gene assigned.
- 4-Methyl-5-(2-hydroxyethyl)-thiazole + ATP → 4-Methyl-5-(2-phosphoethyl)-thiazole + ADP + H+ in the cytosol. Hydroxyethylthiazole kinase (EC 2.7.1.50), encoded by NZ_AP021898_1_2197.
- 4-Amino-5-hydroxymethyl-2-methylpyrimidine + ATP → 4-Amino-2-methyl-5-phosphomethylpyrimidine + ADP + H+ in the cytosol. Hydroxymethylpyrimidine kinase (ATP) (EC 2.7.1.49), encoded by NZ_AP021898_1_233.
- Chorismate ⇌ Isochorismate in the cytosol. Isochorismate synthase (EC 5.4.4.2), encoded by NZ_AP021898_1_2057.
- H2O + Isochorismate → 2,3-Dihydro-2,3-dihydroxybenzoate + Pyruvate in the cytosol. Isochorismatase (EC 3.3.2.1), no gene assigned.
- H+ + Octanoyl-ACP (n-C8:0ACP) → Acyl carrier protein + Octanoate (protein bound) in the cytosol. Lipoyl(octanoyl) transferase, encoded by NZ_AP021898_1_1036.
- 3-Methyl-2-oxobutanoate + H2O + 5,10-Methylenetetrahydrofolate → 2-Dehydropantoate + 5,6,7,8-Tetrahydrofolate in the cytosol. 3-methyl-2-oxobutanoate hydroxymethyltransferase (EC 2.1.2.11), encoded by NZ_AP021898_1_264.
- 2-Dehydropantoate + H+ + Nicotinamide adenine dinucleotide phosphate - reduced → Nicotinamide adenine dinucleotide phosphate + (R)-Pantoate in the cytosol. 2-dehydropantoate 2-reductase (EC 1.1.1.169), encoded by NZ_AP021898_1_1253 or NZ_AP021898_1_2045.
- H2O + Nicotinamide adenine dinucleotide → AMP + 2 H+ + NMN in the cytosol. NAD diphosphatase (EC 3.6.1.9), encoded by NZ_AP021898_1_10.
- ATP + H+ + NMN → Nicotinamide adenine dinucleotide + Diphosphate in the cytosol. Nicotinamide-nucleotide adenylyltransferase (EC 2.7.7.18), encoded by NZ_AP021898_1_439 or NZ_AP021898_1_84.
- ATP + Nicotinamide adenine dinucleotide → ADP + H+ + Nicotinamide adenine dinucleotide phosphate in the cytosol. NAD kinase (EC 2.7.1.23), encoded by NZ_AP021898_1_779.
- H2O + Nicotinamide adenine dinucleotide → ADPribose + H+ + Nicotinamide in the cytosol. NAD nucleosidase (EC 3.5.1.-), no gene assigned.
- H2O + Nicotinamide → Nicotinate + Ammonium in the cytosol. Nicotinamidase (EC 3.5.1.19), no gene assigned.
- ATP + Deamino-NAD+ + Ammonium → AMP + H+ + Nicotinamide adenine dinucleotide + Diphosphate in the cytosol. NAD synthase (nh3) (EC 6.3.1.5), encoded by NZ_AP021898_1_169 or NZ_AP021898_1_1782 or NZ_AP021898_1_681.
- ATP + Pyridoxamine → ADP + H+ + Pyridoxamine 5'-phosphate in the cytosol. Pyridoxamine kinase (EC 2.7.1.35), no gene assigned.
- ATP + Pyridoxine → ADP + H+ + Pyridoxine 5'-phosphate in the cytosol. Pyridoxine kinase (EC 2.7.1.35), no gene assigned.
- ATP + N Ribosylnicotinamide C11H15N2O5 → ADP + H+ + NMN in the cytosol. Ribosylnicotinamide kinase (EC 2.7.1.22), no gene assigned.
- S-Adenosyl-L-methionine + Nicotinamide adenine dinucleotide phosphate - reduced + L-Tyrosine → P-Cresol + 5'-Deoxyadenosine + Dehydroglycine + H+ + L-Methionine + Nicotinamide adenine dinucleotide phosphate in the cytosol. Tyrosine lyase (EC 4.1.99.19), encoded by NZ_AP021898_1_988.

Genes: NZ_AP021898_1_1284, NZ_AP021898_1_2131, NZ_AP021898_1_2132, NZ_AP021898_1_1135, NZ_AP021898_1_51, NZ_AP021898_1_2027, NZ_AP021898_1_472, NZ_AP021898_1_891, NZ_AP021898_1_959, NZ_AP021898_1_1147, NZ_AP021898_1_545, NZ_AP021898_1_1271, NZ_AP021898_1_2299, NZ_AP021898_1_471, NZ_AP021898_1_412, NZ_AP021898_1_2213, NZ_AP021898_1_1458, NZ_AP021898_1_785, NZ_AP021898_1_1611, NZ_AP021898_1_400, NZ_AP021898_1_1380, NZ_AP021898_1_1784, NZ_AP021898_1_255, NZ_AP021898_1_1896, NZ_AP021898_1_2202, NZ_AP021898_1_84, NZ_AP021898_1_113, NZ_AP021898_1_1166, NZ_AP021898_1_1253, NZ_AP021898_1_2045, NZ_AP021898_1_1927, NZ_AP021898_1_374, NZ_AP021898_1_1490, NZ_AP021898_1_2197, NZ_AP021898_1_1513, NZ_AP021898_1_958, NZ_AP021898_1_2133, NZ_AP021898_1_466, NZ_AP021898_1_626, NZ_AP021898_1_104, NZ_AP021898_1_1608, NZ_AP021898_1_2074, NZ_AP021898_1_1581, NZ_AP021898_1_106, NZ_AP021898_1_2072, NZ_AP021898_1_103, NZ_AP021898_1_233, NZ_AP021898_1_265, NZ_AP021898_1_523, NZ_AP021898_1_2057, NZ_AP021898_1_1195, NZ_AP021898_1_1036, NZ_AP021898_1_1161, NZ_AP021898_1_1359, NZ_AP021898_1_75, NZ_AP021898_1_264, NZ_AP021898_1_10, NZ_AP021898_1_779, NZ_AP021898_1_169, NZ_AP021898_1_1782, NZ_AP021898_1_681, NZ_AP021898_1_439, NZ_AP021898_1_1379, NZ_AP021898_1_454, NZ_AP021898_1_1378, NZ_AP021898_1_1283, NZ_AP021898_1_1594, NZ_AP021898_1_727, NZ_AP021898_1_516, NZ_AP021898_1_524, NZ_AP021898_1_46, NZ_AP021898_1_1928, NZ_AP021898_1_2336, NZ_AP021898_1_1805, NZ_AP021898_1_1942, NZ_AP021898_1_540, NZ_AP021898_1_204, NZ_AP021898_1_542, NZ_AP021898_1_541, NZ_AP021898_1_1085, NZ_AP021898_1_2352, NZ_AP021898_1_2002, NZ_AP021898_1_1579, NZ_AP021898_1_988, NZ_AP021898_1_1186, NZ_AP021898_1_577, NZ_AP021898_1_757, NZ_AP021898_1_2196, NZ_AP021898_1_647, NZ_AP021898_1_425, NZ_AP021898_1_1269, NZ_AP021898_1_807